Lactobacillus delbrueckii subsp. lactis strain KCCM 34717 (Tjmoutinho/Lactobacillus): Chloroalkane and chloroalkene degradation
Organism: Lactobacillus delbrueckii subsp. lactis
3 reactions and 3 genes.
The model file names no subsystems; reactions are grouped by the subsystem or pathway that their identifiers have in BiGG, VMH, KEGG or MetaCyc, so a group may be only a fragment of its pathway.

1. trans-3-Chloro-2-propene-1-ol:NAD+ oxidoreductase (rxn14054_c), EC 1.1.1.1
   NAD + trans-3-Chloro-2-propene-1-ol <-> NADH + H+ + 3-Chloroallyl aldehyde  (cytosol)
   Genes: 29397_._15_._peg_._160 or 29397_._15_._peg_._916

2. cis-3-Chloro-2-propene-1-ol:NAD+ oxidoreductase (rxn14089_c), EC 1.1.1.1
   NAD + cis-3-Chloro-2-propene-1-ol <-> NADH + H+ + cis-3-Chloroallyl aldehyde  (cytosol)
   Genes: 29397_._15_._peg_._160 or 29397_._15_._peg_._916

3. dichloromethane chloride-lyase (adding H2O; chloride-hydrolysing; formaldehyde-forming) (rxn00428_c), EC 4.5.1.3
   H2O + Dichloromethane <-> Formaldehyde + 2 H+ + 2 Cl-  (cytosol)
   Genes: 29397_._15_._peg_._1235

Genes: 29397_._15_._peg_._160, 29397_._15_._peg_._916, 29397_._15_._peg_._1235